Organism: Rattus norvegicus
Category: Metabolic

## Description
A triglyceride (TG, triacylglycerol, TAG, or triacylglyceride) is an ester derived from glycerol and three fatty acids. Triglycerides are the main constituents of body fat in humans and other animals, as well as vegetable fat. They are also present in the blood to enable the bidirectional transference of adipose fat and blood glucose from the liver, and are a major component of human skin oils (Wikipedia). De novo biosynthesis of triglycerides is also known as the phosphatidic acid pathway, and it is mainly associated with the liver and adipose tissue. All membrane-localized enzymes are coloured dark green in the image. First, dihydroxyacetone phosphate (or glycerone phosphate) from glycolysis is used by the cytosolic enzyme glycerol-3-phosphate dehydrogenase [NAD(+)] to synthesize sn-glycerol 3-phosphate. Second, the mitochondrial outer membrane enzyme glycerol-3-phosphate acyltransferase esterifies an acyl-group to the sn-1 position of sn-glycerol 3-phosphate to form 1-acyl-sn-glycerol 3-phosphate (lysophosphatidic acid or LPA). The next three steps are localized to the endoplasmic reticulum membrane. The enzyme 1-acyl-sn-glycerol-3-phosphate acyltransferase converts LPA into phosphatidic acid (1,2-diacyl-sn-glycerol 3-phosphate) by esterifying an acyl-group to the sn-2 position of the glycerol backbone. Next, magnesium-dependent phosphatidate phosphatase catalyzes the conversion of phosphatidic acid into diacylglycerol. Last, the enzyme diacylglycerol O-acyltransferase synthesizes triacylglycerol from diacylglycerol and a fatty acyl-CoA.

## Proteins
Glycerol-3-phosphate dehydrogenase [NAD(+)] (Gpd1l, D3ZAP9); Glycerol-3-phosphate acyltransferase 2, mitochondrial (Gpat2, D3ZI76); 1-acylglycerol-3-phosphate O-acyltransferase 1; Lipin 2; Diacylglycerol O-acyltransferase 1 (Dgat1, Q9ERM3)

## Metabolites
Coenzyme A; DG(22:0/8:0/0:0); Dihydroxyacetone phosphate; Docosanoyl-CoA; Glycerol 3-phosphate; Hydrogen Ion; Isopentadecanoyl-CoA; LPA(22:0/0:0); NAD; NADH; Octanoyl-CoA; PA(22:0/8:0); Phosphate; TG(22:0/8:0/i-15:0); Water

## Reactions
1. NADH + Dihydroxyacetone phosphate + Hydrogen Ion => NAD + Glycerol 3-phosphate; catalyst: Glycerol-3-phosphate dehydrogenase [NAD(+)], cytoplasmic (Gpd1l)
2. Docosanoyl-CoA + Glycerol 3-phosphate => Coenzyme A + LPA(22:0/0:0); catalyst: Glycerol-3-phosphate acyltransferase 2, mitochondrial (Gpat2)
3. Transport: LPA(22:0/0:0) [Mitochondrial Outer Membrane] => LPA(22:0/0:0) [Endoplasmic Reticulum Membrane]
4. Octanoyl-CoA + LPA(22:0/0:0) => Coenzyme A + PA(22:0/8:0); catalyst: 1-acylglycerol-3-phosphate O-acyltransferase 1
5. Water + PA(22:0/8:0) => DG(22:0/8:0/0:0) + Phosphate; catalyst: Lipin 2
6. DG(22:0/8:0/0:0) + Isopentadecanoyl-CoA => Coenzyme A + TG(22:0/8:0/i-15:0); catalyst: Diacylglycerol O-acyltransferase (Dgat1)

## Linked pathways
Glycolysis via Dihydroxyacetone phosphate

Pathway: De Novo Triacylglycerol Biosynthesis TG(22:0/8:0/i-15:0) (SMP0106197, PW107238)